Polycyclic aromatic hydrocarbon degradation in Microbacterium testaceum (strain StLB037)
Subsystem of Path2Models BMID000000141748, a genome-scale metabolic model of Microbacterium testaceum (strain StLB037). It holds 4 reactions and 6 genes.
The model assigns no subsystems; reactions are grouped by the KEGG pathway of their KEGG reaction, so a group may be only a fragment of its pathway. Arrows are two-way because the pipeline did not curate directions.

1. Protocatechuate:oxygen 3,4-oxidoreductase (decyclizing) (MNXR4119_i), EC 1.13.11.3
   2 H(+) + 3-carboxy-cis,cis-muconate(3-) <-> 3,4-dihydroxybenzoate + dioxygen  (intracellular)
   Genes: MTES_1703 or MTES_1704 or MetaCyc_GJFH_2574_MONOMER

2. R05657 (MNXR59905_i), EC 2.1.1.-
   1-phenanthrol + CH3-R <-> L-argininium(1+) + 1-methoxyphenanthrene  (intracellular)
   Genes: MTES_0595 or MTES_2995 or MTES_3599

3. R09180 (MNXR61052_i), EC 2.1.1.-
   CH3-R + 1-Hydroxy-6-methoxypyrene <-> 1,6-Dimethoxypyrene + L-argininium(1+)  (intracellular)
   Genes: MTES_0595 or MTES_2995 or MTES_3599

4. R09177 (MNXR18659_i), EC 2.1.1.-
   H(+) + S-adenosyl-L-homocysteine + 1-Methoxypyrene <-> S-adenosyl-L-methionine + 1-Hydroxypyrene  (intracellular)
   Genes: MTES_0595 or MTES_2995 or MTES_3599